One subsystem of 2702.327 (emmamglass/bacterialvaginosis_interactions), a genome-scale metabolic model of Gardnerella vaginalis: 14 reactions and 9 genes.
The model file names no subsystems; reactions are grouped by the subsystem or pathway that their identifiers have in BiGG, VMH, KEGG or MetaCyc, so a group may be only a fragment of its pathway.
The model names genes by KEGG entries, such as lpil:LIP_0154. These are probably homologs, not this organism's own genes.

1. 5-Formyltetrahydrofolate Cyclo-Ligase, EC 6.3.3.2
   5-Formyltetrahydrofolate + ATP -> ADP + Phosphate + 5-10-Methenyltetrahydrofolate  (cytosol)
   Genes: lpil:LIP_0154

2. Methenyltetrahydrofolate Cyclohydrolase, EC 3.5.4.9
   10-Formyltetrahydrofolate + H+ <-> 5-10-Methenyltetrahydrofolate + H2O  (cytosol)
   Genes: gvg:HMPREF0421_20985

3. Methylenetetrahydrofolate Dehydrogenase (Nadp+), EC 1.5.1.5
   NADPH + 5-10-Methenyltetrahydrofolate <-> NADP + 5-10-Methylenetetrahydrofolate  (cytosol)
   Genes: gvg:HMPREF0421_20985

4. 5-Methyltetrahydrofolate:Nad+ Oxidoreductase, EC 1.5.1.20
   NADH + H+ + 5-10-Methylenetetrahydrofolate <-> 5-Methyltetrahydrofolate + NAD  (cytosol)
   Genes: gvh:HMPREF9231_0818

5. 5,10-methylenetetrahydrofolate reductase (FADH)-(NADP), EC 1.5.1.20
   NADPH + H+ + 5-10-Methylenetetrahydrofolate <-> NADP + 5-Methyltetrahydrofolate  (cytosol)
   Genes: gvh:HMPREF9231_0818

6. N2-Formyl-N1-(5-phospho-D-ribosyl)glycinamide formyltransferase, EC 2.1.2.2
   N-Formyl-GAR + 2 H+ + Tetrahydrofolate <-> GAR + H2O + 5-10-Methenyltetrahydrofolate  (cytosol)
   Genes: gvh:HMPREF9231_0696

7. 5,6,7,8-Tetrahydrofolate:Nadp+ Oxidoreductase, EC 1.5.1.3
   Folate + 2 NADPH + 2 H+ <-> Tetrahydrofolate + 2 NADP  (cytosol)
   Genes: gvg:HMPREF0421_20548

8. 5,6,7,8-tetrahydrofolate:NADP+ oxidoreductase, EC 1.5.1.3
   NADP + Tetrahydrofolate <-> NADPH + H+ + Dihydrofolate  (cytosol)
   Genes: gvg:HMPREF0421_20548

9. Dihydrofolate:NAD+ oxidoreductase, EC 1.5.1.3
   NAD + Dihydrofolate <-> NADH + H+ + Folate  (cytosol)
   Genes: gvg:HMPREF0421_20548

10. 5,6,7,8-Tetrahydrofolate:NAD+ oxidoreductase, EC 1.5.1.3
   2 NAD + Tetrahydrofolate <-> 2 NADH + 2 H+ + Folate  (cytosol)
   Genes: gvg:HMPREF0421_20548

11. Dihydrofolate:NADP+ oxidoreductase, EC 1.5.1.3
   NADP + Dihydrofolate <-> NADPH + H+ + Folate  (cytosol)
   Genes: gvg:HMPREF0421_20548

12. 5,6,7,8-Tetrahydrofolate:NAD+ oxidoreductase, EC 1.5.1.3
   NADH + H+ + Dihydrofolate <-> NAD + Tetrahydrofolate  (cytosol)
   Genes: gvg:HMPREF0421_20548

13. 10-Formyltetrahydrofolate:L-methionyl-tRNA N-formyltransferase, EC 2.1.2.9
   L-Methionyl-tRNA + 10-Formyltetrahydrofolate <-> N-Formylmethionyl-tRNA + H+ + Tetrahydrofolate  (cytosol)
   Genes: gvg:HMPREF0421_20794 or thep:DYI95_004580 or tmr:Tmar_0918

14. Formate--Tetrahydrofolate Ligase, EC 6.3.4.3
   ATP + Formate + Tetrahydrofolate <-> ADP + Phosphate + 10-Formyltetrahydrofolate  (cytosol)
   Genes: gvg:HMPREF0421_20275

Genes: gvg:HMPREF0421_20985, lpil:LIP_0154, gvg:HMPREF0421_20548, gvg:HMPREF0421_20794, thep:DYI95_004580, tmr:Tmar_0918, gvh:HMPREF9231_0696, gvh:HMPREF9231_0818, gvg:HMPREF0421_20275

Subsystem: One carbon pool by folate